reduced_model_CF_ZeLa_P6_Bio144 (LewisLabUCSD/iCHO3K): METHIONINE AND CYSTEINE METABOLISM
Organism: an organism or community that the file does not name
19 reactions and 24 genes.

1. 3-sulfino-alanine transaminase (irreversible), EC 2.6.1.1
   2-oxoglutarate + 3-sulfino-l-alanine → l-glutamate(1-) + 3-sulfinopyruvate  (cytosol)
   Genes: Got1

2. 3-sulfinopyruvate hydrolase (spotaneous reaction), EC 3.13.1
   h2o + 3-sulfinopyruvate → proton + pyruvate + sulfite  (cytosol)

3. cysteine transaminase, EC 2.6.1.1, 2.6.1.3
   2-oxoglutarate + l-cysteine ⇌ l-glutamate(1-) + mercaptopyruvate  (cytosol)
   Genes: Got1

4. L-Cysteate:2-oxoglutarate aminotransferase, EC 2.6.1.1
   2-oxoglutarate + l-cysteate ⇌ l-glutamate(1-) + 3-sulfopyruvate  (cytosol)
   Genes: Got1

5. L-sulfolactate dehydrogenase (NAD+), EC 1.1.1.310
   nicotinamide adenine dinucleotide + (s)-3-sulfonatolactate(2-) ⇌ proton + nicotinamide adenine dinucleotide - reduced + 3-sulfopyruvate  (cytosol)
   Genes: Mdh1 or Mdh1b

6. 3-mercaptopyruvate sulfurtransferase, EC 2.8.1.2
   mercaptopyruvate + hydrogen cyanide → proton + pyruvate + thiocyanate  (cytosol)
   Genes: Mpst

7. 3-sulfino-alanine transaminase (irreversible), mitochondrial, EC 2.6.1.1
   2-oxoglutarate + 3-sulfino-l-alanine → l-glutamate(1-) + 3-sulfinopyruvate  (mitochondrion)
   Genes: Got2

8. 3-sulfinopyruvate hydrolase (spotaneous reaction), mitochondrial, EC 3.13.1
   h2o + 3-sulfinopyruvate → pyruvate + proton + sulfite  (mitochondrion)

9. 3-Mercaptopyruvate:Cyanide Sulfurtransferase
   sulfite + 3-mercaptopyruvate → pyruvate + thiosulfate  (mitochondrion)
   Genes: Mpst or Tst

10. cysteine transaminase (mitochondrial), EC 2.6.1.1, 2.6.1.3
   2-oxoglutarate + l-cysteine ⇌ l-glutamate(1-) + 3-mercaptopyruvate  (mitochondrion)
   Genes: Got2

11. DNA (cytosine-5-)-methyltransferase, nucleus, EC 2.1.1.37
   s-adenosyl-l-methionine + DNA → s-adenosyl-l-homocysteine + dna 5-methylcytosine + proton  (nucleus)
   Genes: Dnmt1 or Trdmt1 or LOC100751727 or Dnmt3a

12. GAUGE-R07364
   o2 + 1,2-dihydroxy-5-(methylthio)pent-1-en-3-one ⇌ formate + 4-methylthio-2-oxobutanoate  (cytosol)
   Genes: LOC100754671 or Adi1

13. NADPH:CoA-glutathione oxidoreductase EC:1.8.1.9, EC 1.8.1.10
   nicotinamide adenine dinucleotide phosphate + 2 l-cysteine ⇌ proton + nicotinamide adenine dinucleotide phosphate - reduced + l-cystine  (cytosol)
   Genes: Txnrd1 or Txnrd2

14. L-sulfolactate transport (cytosol to extracellular)
   (s)-3-sulfonatolactate(2-) [cytosol] → (s)-3-sulfonatolactate(2-) [extracellular space]

15. Putrescine:oxygen oxidoreductase (deaminating), EC 1.4.3.10, 1.4.3.22, 1.4.3.6
   putrescine + o2 + h2o → hydrogen peroxide + ammonium + 4-aminobutanal  (extracellular space)
   Genes: LOC100771382 or LOC100763954

16. adenosylhomocysteinase
   h2o + s-adenosyl-l-homocysteine ⇌ l-homocysteine + adenosine  (cytosol)
   Genes: Ahcy or Ahcyl1 or Ahcyl2

17. methionine synthase, EC 2.1.1.13
   l-homocysteine + 5-methyltetrahydrofolate → proton + l-methionine + 5,6,7,8-tetrahydrofolate  (cytosol)
   Genes: Mtr

18. methionine adenosyltransferase, EC 2.5.1.6
   atp c10h12n5o13p3 + h2o + l-methionine → diphosphate + s-adenosyl-l-methionine + phosphate  (cytosol)
   Genes: Mat1a or (Mat2b and Mat2a)

19. S-Adenosyl-L-Methionine:DNA (Cytosine-5-)-Methyltransferase
   s-adenosyl-l-methionine + DNA → proton + s-adenosyl-l-homocysteine + dna 5-methylcytosine  (cytosol)
   Genes: LOC100751727 or Dnmt3a or Dnmt1 or Dnmt3l

Genes: Got1, Got2, Ahcy, Ahcyl1, Ahcyl2, Dnmt1, Trdmt1, LOC100751727, Dnmt3a, LOC100754671, Adi1, Dnmt3l, Mpst, Tst, Mat1a, Mat2b, Mat2a, Mtr, Txnrd1, Txnrd2, Mdh1, Mdh1b, LOC100771382, LOC100763954